Nicotinate and nicotinamide metabolism - Cereibacter sphaeroides 2.4.1
KEGG pathway rsp00760
Organism: Cereibacter sphaeroides 2.4.1 (Prokaryotes > Bacteria > Alphaproteobacteria > Cereibacter)
The steps and any description are KEGG's general ones. This genome's genes are matched to them by orthology.
Class: Metabolism > Metabolism of cofactors and vitamins

Reactions:
- Nicotinate D-ribonucleotide <=> Deamino-NAD+. ATP + Nicotinate D-ribonucleotide <=> Diphosphate + Deamino-NAD+ (R03005, EC 2.7.7.18). Catalysed by nicotinate-nucleotide adenylyltransferase: nadD (RSP_0586).
- Deamino-NAD+ => NAD+. ATP + Deamino-NAD+ + Ammonia <=> AMP + Diphosphate + NAD+ (R00189, EC 6.3.1.5). Catalysed by NAD+ synthase: nadE (RSP_2333).
- Succinate semialdehyde => Succinate. Succinate semialdehyde + NAD+ + H2O <=> Succinate + NADH + H+ (R00713, EC 1.2.1.16). Catalysed by succinate-semialdehyde dehydrogenase / glutarate-semialdehyde dehydrogenase: gabD4 (RSP_1012), RSP_4032.
- Succinate semialdehyde => Succinate. Succinate semialdehyde + NADP+ + H2O <=> Succinate + NADPH + H+ (R00714, EC 1.2.1.16, 1.2.1.79). Catalysed by succinate-semialdehyde dehydrogenase / glutarate-semialdehyde dehydrogenase: gabD4, RSP_4032.
- Nicotinate D-ribonucleotide <=> Nicotinate. Nicotinate D-ribonucleotide + Diphosphate + ADP + Orthophosphate <=> Nicotinate + 5-Phospho-alpha-D-ribose 1-diphosphate + ATP + H2O + H+ (R01724, EC 6.3.4.21). Catalysed by nicotinate phosphoribosyltransferase: RSP_1367.
- Nicotinate D-ribonucleotide => Nicotinate D-ribonucleoside. Nicotinate D-ribonucleotide + H2O <=> Nicotinate D-ribonucleoside + Orthophosphate (R03346, EC 3.1.3.5). Catalysed by 5'/3'-nucleotidase: surE (RSP_2545); 5'-nucleotidase / UDP-sugar diphosphatase: RSP_0955.
- Nicotinate D-ribonucleoside <=> Nicotinate. Nicotinate D-ribonucleoside + Orthophosphate <=> Nicotinate + alpha-D-Ribose 1-phosphate + H+ (R02295, EC 2.4.2.1). Catalysed by purine-nucleoside phosphorylase: deoD (RSP_2207).
- Deamino-NAD+ => Nicotinate D-ribonucleotide. Deamino-NAD+ + H2O <=> AMP + Nicotinate D-ribonucleotide (R03004, EC 3.6.1.22, 3.6.1.9). Catalysed by NAD+ diphosphatase: RSP_0708; nucleoside triphosphate diphosphatase: RSP_2912.
- Nicotinamide => Nicotinate. Nicotinamide + H2O <=> Nicotinate + Ammonia (R01268, EC 3.5.1.19). Catalysed by nicotinamidase/pyrazinamidase: pncA (RSP_1368).
- NAD+ => Nicotinamide D-ribonucleotide. NAD+ + H2O <=> AMP + Nicotinamide D-ribonucleotide (R00103, EC 3.6.1.22, 3.6.1.9). Catalysed by NAD+ diphosphatase: RSP_0708; nucleoside triphosphate diphosphatase: RSP_2912.
- Nicotinamide D-ribonucleotide <=> NAD+. ATP + Nicotinamide D-ribonucleotide <=> Diphosphate + NAD+ (R00137, EC 2.7.7.18). Catalysed by nicotinate-nucleotide adenylyltransferase: nadD.
- NAD+ => NADP+. ATP + NAD+ <=> ADP + NADP+ (R00104, EC 2.7.1.23). Catalysed by NAD+ kinase: ppnk (RSP_0825).
- NAD+ => Nicotinamide. NAD+ + Histone N6-acetyl-L-lysine + H2O <=> Nicotinamide + Histone-L-lysine + O-Acetyl-ADP-ribose + H+ (R10633, EC 2.3.1.286). Catalysed by NAD-dependent protein deacetylase/lipoamidase: RSP_3226.
- NAD+ => Nicotinamide. NAD+ + Protein N6-acetyl-L-lysine + H2O <=> Nicotinamide + Protein lysine + O-Acetyl-ADP-ribose + H+ (R10634, EC 2.3.1.286). Catalysed by NAD-dependent protein deacetylase/lipoamidase: RSP_3226.
- NAD+ <=> NADP+. NADPH + NAD+ + H+ <=> NADP+ + NADH + H+ (R13176, EC 7.1.1.1). Catalysed by proton-translocating NAD(P)+ transhydrogenase subunit alpha: pntA (RSP_0240); proton-translocating NAD(P)+ transhydrogenase subunit beta: PntB (RSP_0239).
- Nicotinamide D-ribonucleotide => Nicotinate D-ribonucleotide. Nicotinamide D-ribonucleotide + H2O <=> Nicotinate D-ribonucleotide + Ammonia (R02322, EC 3.5.1.42). Catalysed by nicotinamide-nucleotide amidase: RSP_1822, cinA (RSP_2833).
- Nicotinamide D-ribonucleotide => Nicotinamide-beta-riboside. Nicotinamide D-ribonucleotide + H2O <=> Nicotinamide-beta-riboside + Orthophosphate (R02323, EC 3.1.3.5). Catalysed by 5'/3'-nucleotidase: surE; 5'-nucleotidase / UDP-sugar diphosphatase: RSP_0955.
- Nicotinamide-beta-riboside <=> Nicotinamide. Nicotinamide-beta-riboside + Orthophosphate <=> Nicotinamide + alpha-D-Ribose 1-phosphate (R02294, EC 2.4.2.1). Catalysed by purine-nucleoside phosphorylase: deoD.
